consensus_com (YunliEricHsieh/IMIC): Reactions with no subsystem (part 80 of 167)
Organism: an organism or community that the file does not name
47517 reactions and 12005 genes.

- MNXM3 + MNXM727276 + MNXM1107900 => MNXM11 + MNXM728294 + MNXM1106135 in the cytosol_5. MNXR191012_c5, encoded by HLX47_RS01360 or HLX47_RS06920.
- H2O + MNXM1106135 => MNXM1 + MNXM727276 + MNXM1107900 in the cytosol_5. MNXR151192_c5, encoded by HLX47_RS01360 or HLX47_RS06920.
- 7 H2O + MNXM3 + 7 MNXM8 + 8 MNXM727276 + 6 MNXM1105936 + MNXM1107900 => 7 MNXM1 + 6 MNXM1105762 + MNXM11 + MNXM728294 + 7 MNXM10 + 8 MNXM1104266 in the cytosol_5. MNXR99247_c5, no gene assigned.
- MNXM1 + MNXM10 + MNXM733433 => MNXM8 + MNXM728618 in the cytosol_5. MNXR149075_c5, encoded by HLX47_RS12335.
- MNXM1 + MNXM728618 + MNXM731940 => MNXM13 + MNXM728599 + MNXM740696 in the cytosol_5. MNXR149081_c5, encoded by HLX47_RS06920 or HLX47_RS10575 or HLX47_RS10580.
- MNXM1 + MNXM738702 + MNXM728599 => MNXM5 + MNXM733306 in the cytosol_5. MNXR152659_c5_r, encoded by HLX47_RS06920 or HLX47_RS12600.
- MNXM5 + MNXM740330 => MNXM1 + MNXM738702 + MNXM461 in the cytosol_5. MNXR107158_c5, encoded by HLX47_RS05585.
- 20 MNXM1 + MNXM1104266 + 14 MNXM738702 + 7 MNXM1106093 => 7 MNXM13 + 6 H2O + MNXM108 + 8 MNXM727276 + 14 MNXM5 in the cytosol_5. MNXR189688_c5, encoded by HLX47_RS10125 or (HLX47_RS10125 and HLX47_RS10405).
- MNXM3 + MNXM108 + MNXM727276 => MNXM11 + MNXM728294 + MNXM1106160 in the cytosol_5. MNXR191008_c5, no gene assigned.
- H2O + MNXM1106160 => MNXM1 + MNXM108 + MNXM727276 in the cytosol_5. MNXR190986_c5, no gene assigned.
- 7 H2O + MNXM3 + MNXM108 + 7 MNXM8 + 8 MNXM727276 + 7 MNXM1105936 => 7 MNXM1 + 7 MNXM1105762 + MNXM11 + MNXM728294 + 7 MNXM10 + 8 MNXM1104266 in the cytosol_5. MNXR153509_c5, encoded by HLX47_RS10890 or (HLX47_RS01270 and HLX47_RS10890).
- MNXM1 + MNXM10 + MNXM728711 => MNXM8 + MNXM728536 in the cytosol_5. MNXR149092_c5, encoded by HLX47_RS06920 or HLX47_RS12335.
- MNXM1 + MNXM727276 + MNXM728536 => MNXM1106160 + MNXM740696 in the cytosol_5. MNXR150904_c5, encoded by HLX47_RS10465.
- MNXM735438 + MNXM1106160 => MNXM732620 + MNXM1104633 in the cytosol_5. MNXR152839_c5, encoded by HLX47_RS06925.
- MNXM1105762 + MNXM1104633 => MNXM1 + MNXM1105937 + MNXM1106160 in the cytosol_5. MNXR192393_c5_r, encoded by HLX47_RS08100 and HLX47_RS11305 and HLX47_RS00210.
- MNXM1 + MNXM1105937 + MNXM66 => MNXM77 + MNXM1105762 in the cytosol_5. MNXR192665_c5, encoded by HLX47_RS04275 and HLX47_RS04775.
- MNXM1105762 + MNXM1105060 => MNXM1105937 + MNXM114 in the cytosol_5. MNXR192608_c5_r, encoded by HLX47_RS00210 and HLX47_RS08100 and HLX47_RS11305.
- MNXM1 + MNXM1105937 + MNXM25 => MNXM1105762 + MNXM737340 in the cytosol_5. MNXR192660_c5, no gene assigned.
- MNXM1105762 + MNXM1104717 => MNXM1 + MNXM1105937 + MNXM1103616 in the cytosol_5. MNXR192173_c5_r, encoded by HLX47_RS10465.
- MNXM1104266 + MNXM1103616 => MNXM727276 + MNXM1093448 in the cytosol_5. MNXR190498_c5, encoded by HLX47_RS06930.
- MNXM1 + MNXM738702 + MNXM1093448 => MNXM4930 + MNXM5 in the cytosol_5. MNXR188806_c5, encoded by HLX47_RS11710.
- MNXM4930 + MNXM5 => MNXM1 + MNXM738702 + MNXM1093448 in the cytosol_5. MNXR188806_c5_r, encoded by HLX47_RS11710.
- MNXM727276 + MNXM1093448 => MNXM1104266 + MNXM1103616 in the cytosol_5. MNXR190498_c5_r, encoded by HLX47_RS06930.
- MNXM1 + MNXM1105937 + MNXM1103616 => MNXM1105762 + MNXM1104717 in the cytosol_5. MNXR192173_c5, encoded by HLX47_RS12595.
- MNXM1105762 + MNXM729587 => MNXM1105937 + MNXM1102777 in the cytosol_5. MNXR192267_c5_r, encoded by HLX47_RS09440.
- MNXM1105937 + MNXM1102777 => MNXM1105762 + MNXM729587 in the cytosol_5. MNXR192267_c5, encoded by HLX47_RS09440.
- MNXM1105762 + MNXM733168 => MNXM1105937 + MNXM728147 in the cytosol_5. MNXR192263_c5_r, encoded by HLX47_RS09440.
- MNXM1 + MNXM1105937 + MNXM1104435 => MNXM1105762 + MNXM1104661 in the cytosol_5. MNXR192389_c5, encoded by HLX47_RS08100 and HLX47_RS11305 and HLX47_RS00210.
- MNXM1105762 + MNXM1102777 => MNXM1105937 + MNXM733168 in the cytosol_5. MNXR192265_c5_r, no gene assigned.
- MNXM1 + MNXM1105937 + MNXM1104283 => MNXM1105762 + MNXM1104173 in the cytosol_5. MNXR192391_c5, no gene assigned.
- MNXM1105762 + MNXM1810 => MNXM1105937 + MNXM729587 in the cytosol_5. MNXR192269_c5_r, no gene assigned.
- MNXM1 + MNXM1105937 + MNXM1106160 => MNXM1105762 + MNXM1104633 in the cytosol_5. MNXR192393_c5, encoded by HLX47_RS08100 and HLX47_RS11305 and HLX47_RS00210.
- MNXM1105937 + MNXM728147 => MNXM1105762 + MNXM733168 in the cytosol_5. MNXR192263_c5, encoded by HLX47_RS09440.
- MNXM1105937 + MNXM733168 => MNXM1105762 + MNXM1102777 in the cytosol_5. MNXR192265_c5, encoded by HLX47_RS08180 or HLX47_RS08180 or HLX47_RS08175.
- MNXM1105937 + MNXM729587 => MNXM1105762 + MNXM1810 in the cytosol_5. MNXR192269_c5, no gene assigned.
- MNXM26 + MNXM1103616 => MNXM1104266 + MNXM1653 in the cytosol_5. MNXR188245_c5_r, encoded by HLX47_RS04990 or HLX47_RS05395 or HLX47_RS08990.
- MNXM1104266 + MNXM1104944 => MNXM1 + MNXM727276 + MNXM1105798 in the cytosol_5. MNXR109490_c5, encoded by HLX47_RS03505 or HLX47_RS11440.
- MNXM1 + MNXM1101474 + MNXM1105798 => MNXM11 + MNXM1104529 in the cytosol_5. MNXR106519_c5, no gene assigned.
- MNXM1104529 => MNXM1100890 in the cytosol_5. MNXR146642_c5, encoded by HLX47_RS03645 or HLX47_RS08835.
- MNXM1100890 => MNXM1104529 in the cytosol_5. MNXR146642_c5_r, encoded by HLX47_RS01595 or HLX47_RS04070 or HLX47_RS09470.
- MNXM73 + MNXM1104529 => MNXM9 + MNXM731472 in the cytosol_5. MNXR146653_c5, no gene assigned.
- MNXM1 + MNXM738702 + MNXM731472 => MNXM5 + MNXM1107410 in the cytosol_5. MNXR152004_c5, encoded by HLX47_RS01635.
- MNXM5 + MNXM736685 => MNXM1 + MNXM738702 + MNXM1137670 in the cytosol_5. MNXR192036_c5, encoded by HLX47_RS00360 or HLX47_RS03600.
- MNXM1137670 + MNXM736965 => MNXM1107192 + MNXM1106720 in the cytosol_5. MNXR148097_c5_r, encoded by HLX47_RS06105.
- MNXM1107192 + MNXM1106720 => MNXM1137670 + MNXM736965 in the cytosol_5. MNXR148097_c5, encoded by HLX47_RS06105.
- MNXM1137670 + MNXM729800 => H2O + MNXM730507 in the cytosol_5. MNXR152137_c5_r, encoded by HLX47_RS07335 or HLX47_RS06920.
- H2O + MNXM730507 => MNXM1137670 + MNXM729800 in the cytosol_5. MNXR152137_c5, encoded by HLX47_RS02730 or HLX47_RS07860.
- MNXM1137670 + MNXM729800 => H2O + MNXM10816 in the cytosol_5. MNXR96248_c5_r, encoded by HLX47_RS07335 or HLX47_RS06920.
- H2O + MNXM10816 => MNXM1137670 + MNXM729800 in the cytosol_5. MNXR96248_c5, encoded by HLX47_RS07335 or HLX47_RS06920.
- MNXM729800 + MNXM732620 => 2 H2O + MNXM736417 in the cytosol_5. MNXR103159_c5, no gene assigned.
- H2O + MNXM8 + MNXM736417 => 2 MNXM1 + MNXM10 + MNXM39 in the cytosol_5. MNXR95732_c5, no gene assigned.
- MNXM1 + MNXM10 + MNXM162559 => MNXM8 + MNXM729096 in the cytosol_5. MNXR147290_c5, encoded by HLX47_RS07615.
- H2O + MNXM8 + MNXM730492 => 2 MNXM1 + MNXM10 + MNXM727086 in the cytosol_5. MNXR152685_c5, encoded by HLX47_RS09275.
- MNXM1 + MNXM10 + MNXM723089 => MNXM8 + MNXM13204 in the cytosol_5. MNXR144432_c5, no gene assigned.
- MNXM8 + MNXM1105737 => MNXM1 + MNXM10 + MNXM1092867 in the cytosol_5. MNXR155356_c5, encoded by HLX47_RS04950 and HLX47_RS04935 and HLX47_RS04945 and HLX47_RS04940.
- MNXM1104774 + MNXM1092867 => MNXM25 + MNXM1092868 in the cytosol_5. MNXR160151_c5, no gene assigned.
- MNXM727276 + MNXM1092868 => MNXM1104266 + MNXM1093064 in the cytosol_5. MNXR157846_c5, encoded by HLX47_RS00650 or HLX47_RS12055 or (HLX47_RS05000 and HLX47_RS07510) or (HLX47_RS06905 and HLX47_RS06900).
- H2O + MNXM1093064 => MNXM1 + MNXM727276 + MNXM289 in the cytosol_5. MNXR157847_c5, encoded by HLX47_RS03720 or HLX47_RS01900 or HLX47_RS06170.
- MNXM1 + MNXM1170 => MNXM13 + MNXM1238 in the cytosol_5. MNXR100935_c5, no gene assigned.
- MNXM1238 => MNXM901 in the cytosol_5. MNXR105224_c5, encoded by HLX47_RS07565.
- MNXM901 => MNXM186 in the cytosol_5. MNXR103434_c5, no gene assigned.
- MNXM258 + MNXM186 => MNXM1107898 + MNXM739945 in the cytosol_5. MNXR146555_c5, encoded by HLX47_RS12655.
- MNXM1107898 + MNXM739946 => MNXM258 + MNXM186 in the cytosol_5. MNXR106812_c5, encoded by HLX47_RS12200.
- MNXM736417 + MNXM186 => MNXM460 + MNXM739946 in the cytosol_5. MNXR106991_c5, encoded by HLX47_RS00250 or HLX47_RS10700.
- MNXM73 + MNXM460 => MNXM77 + MNXM23 in the cytosol_5. MNXR97364_c5, encoded by HLX47_RS02215.
- MNXM8 + MNXM727276 + MNXM23 => MNXM13 + MNXM10 + MNXM1104266 in the cytosol_5. MNXR188625_c5, encoded by HLX47_RS02785 or HLX47_RS07445 or HLX47_RS10080.
- MNXM1 + MNXM10 + MNXM728719 => MNXM8 + MNXM6439 in the cytosol_5. MNXR150064_c5, encoded by HLX47_RS05425 or HLX47_RS10385.
- H2O + MNXM6439 => MNXM1 + MNXM236 + MNXM740696 in the cytosol_5. MNXR150166_c5, no gene assigned.
- MNXM1 + MNXM3 + MNXM729132 => MNXM11 + MNXM732890 in the cytosol_5. MNXR145437_c5, encoded by HLX47_RS13775.
- MNXM1 + MNXM11 + MNXM728294 + MNXM730168 => MNXM1108206 + MNXM3 + MNXM90752 in the cytosol_5. MNXR153042_c5_r, encoded by HLX47_RS02780 and HLX47_RS02775 or HLX47_RS10090.
- MNXM1108206 + MNXM3 + MNXM732471 => MNXM1 + MNXM11 + MNXM728294 + MNXM722743 in the cytosol_5. MNXR138060_c5, encoded by HLX47_RS04980.
- MNXM1 + MNXM11 + MNXM728294 + MNXM741246 => MNXM3 + MNXM1106164 + MNXM90881 in the cytosol_5. MNXR145486_c5_r, encoded by HLX47_RS02490.
- MNXM3 + MNXM1106164 + MNXM90881 => MNXM1 + MNXM11 + MNXM728294 + MNXM741246 in the cytosol_5. MNXR145486_c5, encoded by HLX47_RS02490.
- MNXM1 + MNXM11 + MNXM728294 + MNXM18743 => MNXM3 + MNXM727276 + MNXM8601 in the cytosol_5. MNXR136150_c5_r, encoded by HLX47_RS07335 or HLX47_RS06920.
- MNXM3 + MNXM112 => MNXM1 + MNXM40333 + MNXM1103987 in the cytosol_5. MNXR154159_c5, no gene assigned.
- MNXM1 + H2O + MNXM3509 => MNXM729302 + MNXM386 in the cytosol_5. MNXR101425_c5, encoded by HLX47_RS11145.
- MNXM1108138 + MNXM386 => MNXM9 + MNXM420 in the cytosol_5. MNXR146568_c5_r, encoded by HLX47_RS11790 or (HLX47_RS00640 and HLX47_RS05060).
- MNXM3 + MNXM420 => MNXM1 + MNXM40333 + MNXM257 in the cytosol_5. MNXR104885_c5, encoded by HLX47_RS12140.
- MNXM1 + MNXM1168 => H2O + MNXM606 in the cytosol_5. MNXR101447_c5, no gene assigned.
- MNXM1 + MNXM738702 + MNXM606 => H2O + MNXM5 + MNXM83 in the cytosol_5. MNXR100810_c5, encoded by HLX47_RS02115 or HLX47_RS05275 or HLX47_RS05540 or HLX47_RS05580 or HLX47_RS06180 or HLX47_RS12220 or HLX47_RS13135 or HLX47_RS13245 or HLX47_RS13790.
- MNXM5 + MNXM1103903 => MNXM1 + MNXM738702 + MNXM730402 in the cytosol_5. MNXR145250_c5, encoded by HLX47_RS10970.
- MNXM1 + MNXM169 + MNXM1168 => H2O + MNXM178 + MNXM606 in the cytosol_5. MNXR159580_c5, no gene assigned.
- H2O + MNXM178 + MNXM606 => MNXM1 + MNXM169 + MNXM1168 in the cytosol_5. MNXR159580_c5_r, spontaneous (no gene).
- 2 MNXM1 + 2 MNXM169 => 2 MNXM178 + MNXM1108018 in the cytosol_5. MNXR100757_c5, encoded by HLX47_RS09845.
- 2 MNXM1 + MNXM20 + MNXM37 + 2 MNXM169 => 2 MNXM741173 + 2 MNXM178 in the cytosol_5. MNXR135025_c5, encoded by HLX47_RS01355 or HLX47_RS06245 or HLX47_RS06935.
- MNXM3 + MNXM741173 + MNXM722728 => MNXM1 + MNXM9 + MNXM40333 + MNXM281 in the cytosol_5. MNXR140043_c5, no gene assigned.
- MNXM1 + MNXM1103718 + MNXM730435 => MNXM11 + MNXM730948 in the cytosol_5. MNXR153215_c5, encoded by HLX47_RS06980.
- MNXM1 + MNXM11 + MNXM728294 + MNXM16086 => MNXM3 + MNXM727276 + MNXM8600 in the cytosol_5. MNXR136151_c5_r, encoded by HLX47_RS05610 or HLX47_RS13345.
- MNXM3 + MNXM1105935 => MNXM1 + MNXM40333 + MNXM1105999 in the cytosol_5. MNXR190109_c5, encoded by HLX47_RS05710.
- H2O + MNXM1105999 => MNXM26 + MNXM1104065 in the cytosol_5. MNXR190617_c5, no gene assigned.
- MNXM1104266 + MNXM1104065 => MNXM1 + MNXM727276 + MNXM1105999 in the cytosol_5. MNXR190527_c5, encoded by HLX47_RS02115 or HLX47_RS05540 or HLX47_RS05580 or HLX47_RS06180 or HLX47_RS12220 or HLX47_RS13135 or HLX47_RS13245 or HLX47_RS13790.
- MNXM1105999 => MNXM729920 in the cytosol_5. MNXR152761_c5, no gene assigned.
- MNXM1101474 + MNXM729920 => MNXM11 + MNXM1104529 in the cytosol_5. MNXR146658_c5, encoded by HLX47_RS13645 and HLX47_RS12370.
- MNXM1104529 + MNXM732173 => MNXM1 + MNXM1102128 + MNXM728116 in the cytosol_5. MNXR146659_c5, encoded by HLX47_RS09760.
- MNXM1 + MNXM1105881 + MNXM1102128 => H2O + MNXM1104529 in the cytosol_5. MNXR189886_c5_r, encoded by HLX47_RS08835.
- MNXM732761 + MNXM1104529 => MNXM1 + MNXM1102128 + MNXM739668 in the cytosol_5. MNXR151858_c5, encoded by HLX47_RS11190.
- MNXM40333 + MNXM1102128 => MNXM3 + MNXM1104823 in the cytosol_5. MNXR188974_c5_r, encoded by HLX47_RS08345 or HLX47_RS08920.
- MNXM3 + MNXM730 => MNXM40333 + MNXM1384 in the cytosol_5. MNXR95256_c5, encoded by HLX47_RS11925 or HLX47_RS11920.
- MNXM1 + MNXM738702 + MNXM1384 => MNXM9 + MNXM5 + MNXM1062 in the cytosol_5. MNXR95530_c5, encoded by HLX47_RS09125.
- MNXM727276 + MNXM5 + MNXM4498 => MNXM1 + MNXM738702 + MNXM443 in the cytosol_5. MNXR107242_c5, encoded by HLX47_RS06105.
- MNXM1 + MNXM1091982 => H2O + MNXM511 in the cytosol_5. MNXR153595_c5, encoded by HLX47_RS10245 or HLX47_RS11150.
- H2O + MNXM511 => MNXM1 + MNXM1091982 in the cytosol_5. MNXR153595_c5_r, encoded by HLX47_RS10245.
- MNXM3 + MNXM1091982 => MNXM9 + MNXM40333 + MNXM511 in the cytosol_5. MNXR153621_c5, encoded by HLX47_RS11150.
- MNXM40333 + MNXM1093420 => MNXM1 + MNXM9 + MNXM728294 + MNXM738702 in the cytosol_5. MNXR159751_c5, encoded by HLX47_RS11670.
- MNXM1 + MNXM1134 => MNXM726915 in the cytosol_5. MNXR145736_c5, encoded by HLX47_RS07235 or HLX47_RS10790 or HLX47_RS10805.
- MNXM1 + MNXM738702 + MNXM232 => MNXM5 + MNXM191 in the cytosol_5. MNXR101891_c5, encoded by HLX47_RS06710.
- 2 MNXM735438 + MNXM191 => 2 MNXM1 + MNXM232 + 2 MNXM1107906 in the cytosol_5. MNXR191178_c5, no gene assigned.
- 2 MNXM1 + 2 MNXM1107906 => MNXM735438 + MNXM732620 in the cytosol_5. MNXR191196_c5, encoded by HLX47_RS05540 or HLX47_RS12220.
- MNXM741334 + MNXM732620 => 2 H2O + MNXM729076 in the cytosol_5. MNXR146538_c5, encoded by HLX47_RS01040 or HLX47_RS01785 or HLX47_RS05770.
- 2 MNXM1 + 2 MNXM732620 + MNXM53152 => 2 MNXM13 + 4 H2O + MNXM78362 in the cytosol_5. MNXR184212_c5, encoded by HLX47_RS03945.
- H2O + MNXM1103344 + MNXM78362 => MNXM1 + MNXM11 + MNXM727785 in the cytosol_5. MNXR134798_c5, encoded by HLX47_RS07080.
- MNXM1 + MNXM11 + MNXM728294 + MNXM18744 => MNXM3 + MNXM727276 + MNXM8602 in the cytosol_5. MNXR136152_c5_r, no gene assigned.
- MNXM3 + MNXM26 => MNXM40333 + MNXM280 in the cytosol_5. MNXR95269_c5, encoded by HLX47_RS11925.
- H2O + MNXM280 => MNXM1 + MNXM9 + MNXM26 in the cytosol_5. MNXR95427_c5, encoded by HLX47_RS00690.
- MNXM1 + MNXM738702 + MNXM509 => MNXM5 + MNXM223 in the cytosol_5. MNXR101892_c5, encoded by HLX47_RS06710.
- MNXM737340 + MNXM223 => MNXM25 + MNXM509 in the cytosol_5. MNXR99637_c5, encoded by HLX47_RS00750 or HLX47_RS09220 or HLX47_RS10145.
- MNXM25 + MNXM1106156 => MNXM1104774 + MNXM1094052 in the cytosol_5. MNXR188690_c5, encoded by HLX47_RS00945.
- MNXM3 + MNXM727276 + MNXM1094052 => MNXM1 + MNXM11 + MNXM728294 + MNXM1106156 in the cytosol_5. MNXR190519_c5, encoded by HLX47_RS06915.
- MNXM9 + MNXM1106156 => MNXM727276 + MNXM1499 in the cytosol_5. MNXR188623_c5, encoded by HLX47_RS11155.
- MNXM40333 + MNXM1499 => MNXM3 + MNXM1094052 in the cytosol_5. MNXR95897_c5, encoded by HLX47_RS03510.
- MNXM1104266 + MNXM1094052 => MNXM26 + MNXM1106156 in the cytosol_5. MNXR106755_c5, encoded by HLX47_RS10955.
- H2O + MNXM46 + MNXM1106156 => MNXM1 + MNXM727276 + MNXM1108543 in the cytosol_5. MNXR191988_c5, encoded by HLX47_RS03485.
- MNXM1108543 => MNXM25 + MNXM23 in the cytosol_5. MNXR145550_c5, encoded by HLX47_RS07335 or HLX47_RS06920.
- MNXM727276 + MNXM23 => MNXM1104266 + MNXM39 in the cytosol_5. MNXR188637_c5, encoded by HLX47_RS01510 or HLX47_RS11450.
- H2O + MNXM732866 + MNXM1104266 => MNXM1 + MNXM727276 + MNXM730929 in the cytosol_5. MNXR188277_c5, encoded by HLX47_RS06970.
- MNXM1 + MNXM274 + MNXM1104453 => MNXM11 + MNXM1108016 in the cytosol_5. MNXR188491_c5, encoded by HLX47_RS05890.
- H2O + MNXM1108016 => MNXM9 + MNXM1102169 in the cytosol_5. MNXR188523_c5, encoded by HLX47_RS02585.
- MNXM9 + MNXM3 + MNXM23 => MNXM1 + MNXM11 + MNXM728294 + MNXM73 in the cytosol_5. MNXR103107_c5, encoded by HLX47_RS05035.
- MNXM11 + MNXM3196 => MNXM1104453 + MNXM1156 in the cytosol_5. MNXR190476_c5_r, encoded by HLX47_RS08780.
- MNXM1104453 + MNXM733114 => MNXM11 + MNXM1101285 in the cytosol_5. MNXR145113_c5, encoded by HLX47_RS01525 or HLX47_RS05130.
- MNXM11 + MNXM5574 => MNXM1104453 + MNXM740930 in the cytosol_5. MNXR146535_c5_r, encoded by HLX47_RS02115 or HLX47_RS05275 or HLX47_RS05540 or HLX47_RS05580 or HLX47_RS12220 or HLX47_RS13135 or HLX47_RS13245 or HLX47_RS13790.
- MNXM1104453 + MNXM732487 => MNXM11 + MNXM1101868 in the cytosol_5. MNXR145269_c5, encoded by HLX47_RS10950.
- 2 MNXM11 + MNXM1100857 => 2 MNXM1103553 + MNXM1101269 in the cytosol_5. MNXR120102_c5_r, encoded by HLX47_RS08225 or HLX47_RS12600.
- 2 MNXM1103553 + MNXM1101269 => 2 MNXM11 + MNXM1100857 in the cytosol_5. MNXR120102_c5, encoded by HLX47_RS10575.
- MNXM11 + MNXM11740 => MNXM1103553 + MNXM1104368 in the cytosol_5. MNXR114873_c5_r, encoded by HLX47_RS06980.
- 3 H2O + MNXM1103553 => 2 MNXM1 + MNXM11 + MNXM39 + MNXM1103734 in the cytosol_5. MNXR188167_c5, spontaneous (no gene).
- 4 MNXM1 + 3 MNXM738702 + MNXM107 => H2O + 3 MNXM5 + MNXM146119 in the cytosol_5. MNXR102069_c5, no gene assigned.
- H2O + MNXM5 + MNXM422 => 2 MNXM1 + MNXM738702 + MNXM192 in the cytosol_5. MNXR94991_c5, encoded by HLX47_RS10785.
- MNXM192 + MNXM1107769 => H2O + MNXM56612 in the cytosol_5. MNXR95133_c5_r, encoded by HLX47_RS12015.
- H2O + MNXM56612 => MNXM192 + MNXM1107769 in the cytosol_5. MNXR95133_c5, encoded by HLX47_RS10845.
- MNXM1107769 => MNXM729302 + MNXM1108290 in the cytosol_5. MNXR191120_c5, encoded by HLX47_RS07335 or HLX47_RS06920.
- H2O + MNXM1108290 => MNXM1 + MNXM741299 in the cytosol_5. MNXR192048_c5, encoded by HLX47_RS02115 or HLX47_RS05275 or HLX47_RS05540 or HLX47_RS05580 or HLX47_RS06180 or HLX47_RS12220 or HLX47_RS13135 or HLX47_RS13245 or HLX47_RS13790.
- MNXM1 + MNXM46 => MNXM13 + MNXM23 in the cytosol_5. MNXR102097_c5, no gene assigned.
- H2O + MNXM23 + MNXM12236 => MNXM13 + MNXM26 + MNXM12233 in the cytosol_5. MNXR162282_c5, encoded by HLX47_RS05030 or HLX47_RS11000.
- MNXM3 + MNXM26 => MNXM11 + MNXM1092501 in the cytosol_5. MNXR154356_c5, encoded by HLX47_RS06790 and HLX47_RS06800.
- MNXM3 + MNXM727276 + MNXM26 => MNXM11 + MNXM728294 + MNXM1104266 in the cytosol_5. MNXR190571_c5, encoded by HLX47_RS01185 or (HLX47_RS11165 and HLX47_RS11160).
- MNXM9 + MNXM1104266 => MNXM727276 + MNXM280 in the cytosol_5. MNXR188714_c5, encoded by HLX47_RS09945.
- MNXM40333 + MNXM280 => MNXM3 + MNXM26 in the cytosol_5. MNXR95269_c5_r, encoded by HLX47_RS10090 and HLX47_RS10095.
- MNXM3 + MNXM26 => MNXM11 + MNXM1103443 in the cytosol_5. MNXR189032_c5, encoded by HLX47_RS02575.
- MNXM727276 + MNXM1103443 => MNXM1 + MNXM728294 + MNXM1104266 in the cytosol_5. MNXR189030_c5, encoded by HLX47_RS01475 and HLX47_RS07845 and HLX47_RS07840 or HLX47_RS10705.
- MNXM1104266 + MNXM737787 => MNXM727276 + MNXM418 in the cytosol_5. MNXR188826_c5, encoded by HLX47_RS07810 or HLX47_RS07530 or HLX47_RS07950.
- MNXM1094289 + MNXM418 + MNXM741334 => MNXM1 + MNXM26 + MNXM726339 + MNXM729076 + MNXM738068 in the cytosol_5. MNXR152927_c5, encoded by HLX47_RS07070 or HLX47_RS12745.
- MNXM1 + MNXM1103557 => MNXM13 + MNXM1104823 in the cytosol_5. MNXR188594_c5, encoded by HLX47_RS10650.
- MNXM1 + MNXM730308 => MNXM13 + MNXM146251 in the cytosol_5. MNXR142617_c5, encoded by HLX47_RS01605.
- MNXM146251 => MNXM727978 in the cytosol_5. MNXR143163_c5, encoded by HLX47_RS06705.
- H2O + MNXM727978 => MNXM730267 in the cytosol_5. MNXR152226_c5, encoded by HLX47_RS02780 and HLX47_RS02775 and HLX47_RS02770.
- MNXM730267 => MNXM172 + MNXM23 in the cytosol_5. MNXR151677_c5, encoded by HLX47_RS03485 or HLX47_RS06350.
- H2O + MNXM8 + MNXM172 => 2 MNXM1 + MNXM10 + MNXM25 in the cytosol_5. MNXR104540_c5, encoded by HLX47_RS04190 or HLX47_RS06105.
- MNXM1 + MNXM10 + MNXM5959 => MNXM8 + MNXM5679 in the cytosol_5. MNXR135777_c5, encoded by HLX47_RS10465.
- MNXM1 + MNXM731940 + MNXM5679 => MNXM13 + MNXM740696 + MNXM6838 in the cytosol_5. MNXR135712_c5, encoded by HLX47_RS10575.
- MNXM1 + MNXM738702 + MNXM6838 => MNXM5 + MNXM5390 in the cytosol_5. MNXR94945_c5, encoded by HLX47_RS12600.
- MNXM5390 => H2O + MNXM5960 in the cytosol_5. MNXR94880_c5, encoded by HLX47_RS12335.
- MNXM1 + MNXM10 + MNXM5960 => MNXM8 + MNXM1469 in the cytosol_5. MNXR135779_c5, encoded by HLX47_RS10465.
- MNXM1 + MNXM731940 + MNXM1469 => MNXM13 + MNXM740696 + MNXM6839 in the cytosol_5. MNXR135713_c5, encoded by HLX47_RS10575.
- MNXM1 + MNXM738702 + MNXM6839 => MNXM5 + MNXM6556 in the cytosol_5. MNXR94947_c5, encoded by HLX47_RS12600.
- MNXM727276 + MNXM5 + MNXM858 => MNXM1 + MNXM738702 + MNXM406 in the cytosol_5. MNXR107366_c5, encoded by HLX47_RS01605.
- MNXM1 + MNXM291 => MNXM13 + MNXM39 in the cytosol_5. MNXR102233_c5, no gene assigned.
- MNXM1 + MNXM3 + MNXM39 => MNXM13 + H2O + MNXM286 in the cytosol_5. rxn90013_c5, encoded by HLX47_RS08945.
- MNXM286 + MNXM432 => 2 MNXM735047 in the cytosol_5. MNXR95454_c5, encoded by HLX47_RS04710 or HLX47_RS10500.
- MNXM3 + MNXM735047 => MNXM40333 + MNXM286 in the cytosol_5. MNXR101940_c5, no gene assigned.
- MNXM1104207 + MNXM286 => MNXM1 + MNXM735047 + MNXM1103302 in the cytosol_5. MNXR190882_c5, encoded by HLX47_RS03805.
- 45 MNXM1 + 45 MNXM1103302 + MNXM7696 => MNXM2843 + 45 MNXM740148 in the cytosol_5. MNXR136194_c5_r, encoded by HLX47_RS01075 or HLX47_RS11475.
- MNXM2843 + 45 MNXM740148 => 45 MNXM1 + 45 MNXM1103302 + MNXM7696 in the cytosol_5. MNXR136194_c5, encoded by HLX47_RS01075 or HLX47_RS11475.
- MNXM1103302 + MNXM11392 => MNXM66 + MNXM8379 in the cytosol_5. MNXR136255_c5_r, encoded by HLX47_RS08210.
- MNXM89949 + MNXM66 => MNXM740692 + MNXM91047 in the cytosol_5. MNXR99859_c5, encoded by HLX47_RS08105.
- MNXM740692 + MNXM1106093 => MNXM727276 + MNXM731937 in the cytosol_5. MNXR145554_c5, encoded by HLX47_RS11145.
- MNXM727276 + MNXM9096 => MNXM1105985 + MNXM1277 in the cytosol_5. MNXR190920_c5, encoded by HLX47_RS13385.
- MNXM735438 + 2 MNXM1105985 => 2 H2O + 2 MNXM1104649 in the cytosol_5. MNXR190541_c5, encoded by HLX47_RS04105.
- H2O + MNXM1104649 => MNXM1104693 in the cytosol_5. MNXR190958_c5, encoded by HLX47_RS00340.
- MNXM8 + MNXM1104693 => MNXM1 + MNXM10 + MNXM1104585 in the cytosol_5. MNXR188214_c5, spontaneous (no gene).
- MNXM1 + MNXM10 + MNXM728711 => MNXM8 + MNXM728537 in the cytosol_5. MNXR135781_c5, encoded by HLX47_RS10465.
- MNXM1 + MNXM731940 + MNXM728537 => MNXM13 + MNXM740696 + MNXM3491 in the cytosol_5. MNXR135714_c5, encoded by HLX47_RS03185.
- MNXM1 + MNXM738702 + MNXM3491 => MNXM5 + MNXM735183 in the cytosol_5. MNXR152668_c5, encoded by HLX47_RS10575.
- MNXM5 + MNXM684 => 2 MNXM1 + MNXM738702 + MNXM911 in the cytosol_5. MNXR94711_c5, encoded by HLX47_RS02395 and HLX47_RS05760 or HLX47_RS09260 or HLX47_RS11125.
- MNXM1 + MNXM730898 => MNXM13 + MNXM373 in the cytosol_5. MNXR103098_c5, no gene assigned.
- MNXM1 + MNXM3 + MNXM373 => MNXM11 + MNXM1104543 in the cytosol_5. MNXR190696_c5, encoded by HLX47_RS05670 or HLX47_RS07270 or (HLX47_RS10055 and HLX47_RS10060 and HLX47_RS10070 and HLX47_RS10065).
- MNXM3 + MNXM1104543 => MNXM1 + MNXM727276 + MNXM40333 in the cytosol_5. MNXR190944_c5, encoded by HLX47_RS05830 or HLX47_RS06485 or HLX47_RS11930 or HLX47_RS13080.
- MNXM1 + MNXM737312 => MNXM13 + H2O + MNXM730221 in the cytosol_5. MNXR151441_c5, encoded by HLX47_RS02590 and HLX47_RS02580.
- MNXM1 + MNXM730221 => MNXM13 + MNXM473 in the cytosol_5. MNXR125761_c5, encoded by HLX47_RS02035.
- H2O + MNXM8 + MNXM473 => MNXM1 + MNXM10 + MNXM737266 in the cytosol_5. MNXR152947_c5, encoded by HLX47_RS11615.
- MNXM1 + MNXM10 + MNXM5961 => MNXM8 + MNXM162372 in the cytosol_5. MNXR135783_c5, encoded by HLX47_RS10465.
- MNXM1 + MNXM731940 + MNXM162372 => MNXM13 + MNXM740696 + MNXM6840 in the cytosol_5. MNXR135715_c5, encoded by HLX47_RS00510.
- MNXM1 + MNXM738702 + MNXM6840 => MNXM5 + MNXM6557 in the cytosol_5. MNXR94949_c5, encoded by HLX47_RS10575.
- MNXM5 + MNXM602 => MNXM1 + MNXM738702 + MNXM114461 in the cytosol_5. MNXR134314_c5, encoded by HLX47_RS07765 or HLX47_RS11915.
- MNXM1 + MNXM738702 + MNXM114461 => MNXM5 + MNXM602 in the cytosol_5. MNXR134314_c5_r, encoded by HLX47_RS13265.
- MNXM727276 + MNXM5 + MNXM1107985 => MNXM1 + MNXM738702 + MNXM987 in the cytosol_5. MNXR107551_c5, encoded by HLX47_RS07765 or HLX47_RS11915.
- MNXM1 + MNXM7659 => MNXM13 + MNXM733471 in the cytosol_5. MNXR103229_c5, no gene assigned.
- MNXM1 + MNXM7664 => MNXM13 + MNXM3693 in the cytosol_5. MNXR103231_c5, encoded by HLX47_RS11110.
- MNXM1 + MNXM7660 => MNXM13 + MNXM739592 in the cytosol_5. MNXR103233_c5, encoded by HLX47_RS11120.
- MNXM1 + MNXM40333 + MNXM73 => MNXM3 + MNXM23 in the cytosol_5. MNXR103371_c5, no gene assigned.
- MNXM23 + MNXM118 => MNXM422 + MNXM1105732 in the cytosol_5. MNXR112228_c5, encoded by HLX47_RS12130.
- MNXM732866 + MNXM1105732 => MNXM23 + MNXM199 in the cytosol_5. MNXR105217_c5, encoded by HLX47_RS07610 or HLX47_RS07570.
- MNXM20 + MNXM199 => MNXM732866 + MNXM741173 in the cytosol_5. MNXR96230_c5, encoded by HLX47_RS02270 or HLX47_RS06695 or HLX47_RS06840.
- MNXM8 + MNXM732866 + MNXM727276 => MNXM13 + MNXM10 + MNXM1104531 in the cytosol_5. MNXR188587_c5, encoded by HLX47_RS09660.
- MNXM1 + MNXM10 + MNXM5958 => MNXM8 + MNXM728703 in the cytosol_5. MNXR135787_c5, encoded by HLX47_RS06930.
- MNXM728703 + MNXM732146 => MNXM90511 + MNXM740696 in the cytosol_5. MNXR135729_c5, encoded by HLX47_RS02585.
- MNXM1104266 + MNXM740696 => MNXM727276 + MNXM727677 in the cytosol_5. MNXR152849_c5, encoded by HLX47_RS06920 or HLX47_RS10465.
- MNXM3 + MNXM727276 + MNXM750 => MNXM11 + MNXM728294 + MNXM1093479 in the cytosol_5. MNXR191037_c5, encoded by (HLX47_RS05005 and HLX47_RS07345 and HLX47_RS10790 and HLX47_RS10805) or (HLX47_RS07355 and HLX47_RS07345 and HLX47_RS07350 and HLX47_RS10790).
- MNXM3 + MNXM728294 => 2 MNXM40333 in the cytosol_5. MNXR95450_c5, encoded by HLX47_RS03805.
- MNXM40333 + MNXM741334 => H2O + MNXM729076 + MNXM735047 in the cytosol_5. MNXR146314_c5, encoded by HLX47_RS00100 or (HLX47_RS00595 and HLX47_RS00600 and HLX47_RS00605).
- MNXM1 + MNXM73 + MNXM735047 => MNXM23 + MNXM286 in the cytosol_5. MNXR97145_c5, encoded by HLX47_RS05695 or HLX47_RS06380 or HLX47_RS10710.
- MNXM1 + MNXM23 => MNXM13 + MNXM75 in the cytosol_5. MNXR103379_c5, encoded by HLX47_RS06000 or HLX47_RS07990.
- MNXM8 + MNXM727276 + MNXM75 => MNXM1 + MNXM10 + MNXM1104266 in the cytosol_5. MNXR190509_c5, encoded by HLX47_RS11155.
- MNXM1 + MNXM10 + MNXM1108176 => MNXM8 + MNXM1233 in the cytosol_5. MNXR192071_c5, encoded by HLX47_RS09180.
- MNXM1233 + MNXM90093 => MNXM731248 + MNXM3704 in the cytosol_5. MNXR149249_c5, encoded by HLX47_RS03945.
- MNXM722989 + MNXM3704 => MNXM1107851 + MNXM90093 in the cytosol_5. MNXR143524_c5_r, encoded by HLX47_RS09125.
- MNXM1107851 + MNXM90093 => MNXM722989 + MNXM3704 in the cytosol_5. MNXR143524_c5, encoded by HLX47_RS09125.
- MNXM731248 + MNXM3704 => MNXM1233 + MNXM90093 in the cytosol_5. MNXR149249_c5_r, encoded by HLX47_RS03945.
- MNXM8 + MNXM1233 => MNXM1 + MNXM10 + MNXM1108176 in the cytosol_5. MNXR192071_c5_r, encoded by HLX47_RS07615.
- MNXM1 + MNXM10 + MNXM2968 => MNXM8 + MNXM10616 in the cytosol_5. MNXR111836_c5, encoded by HLX47_RS02115 or HLX47_RS05275 or HLX47_RS05540 or HLX47_RS05580 or HLX47_RS12220 or HLX47_RS13135 or HLX47_RS13245 or HLX47_RS13790.
- MNXM8 + MNXM10616 => MNXM1 + MNXM10 + MNXM2968 in the cytosol_5. MNXR111836_c5_r, encoded by HLX47_RS02115 or HLX47_RS05275 or HLX47_RS05540 or HLX47_RS05580 or HLX47_RS12220 or HLX47_RS13135 or HLX47_RS13245 or HLX47_RS13790.
- MNXM1 + MNXM10 + MNXM112 => MNXM8 + MNXM1233 in the cytosol_5. MNXR173149_c5, encoded by HLX47_RS00735.
- MNXM5 + MNXM1233 => MNXM1 + MNXM738702 + MNXM1108176 in the cytosol_5. MNXR191939_c5_r, encoded by HLX47_RS11115.
- MNXM3 + MNXM1108176 => MNXM1 + MNXM40333 + MNXM1106067 in the cytosol_5. MNXR192437_c5, encoded by HLX47_RS10030.
- MNXM1106067 + MNXM1104702 => MNXM1104754 + MNXM1106068 in the cytosol_5. MNXR152269_c5, no gene assigned.
- MNXM1104754 + MNXM1106068 => MNXM1106067 + MNXM1104702 in the cytosol_5. MNXR152269_c5_r, encoded by HLX47_RS06960.
- MNXM726339 + MNXM1104702 => H2O + MNXM3379 in the cytosol_5. MNXR190084_c5, encoded by HLX47_RS00735 or HLX47_RS03480 or HLX47_RS02200.
- MNXM1104702 + MNXM730005 => MNXM1102128 + MNXM739225 in the cytosol_5. MNXR152366_c5, encoded by HLX47_RS03530.
- MNXM1102128 + MNXM739669 => MNXM1104529 + MNXM732762 in the cytosol_5. MNXR151860_c5_r, encoded by HLX47_RS01390.
- MNXM1104529 => MNXM1101258 in the cytosol_5. MNXR151539_c5, encoded by HLX47_RS10965.
- H2O + MNXM1101258 => MNXM1105881 + MNXM1102128 in the cytosol_5. MNXR152324_c5, encoded by HLX47_RS01640 or HLX47_RS04340 or HLX47_RS06205.
- MNXM1102128 + MNXM2843 => MNXM1101258 + MNXM1101902 in the cytosol_5. MNXR151999_c5_r, encoded by HLX47_RS09765.
- MNXM1101258 + MNXM1101902 => MNXM1102128 + MNXM2843 in the cytosol_5. MNXR151999_c5, encoded by HLX47_RS11615.
- MNXM1102128 + MNXM728115 => MNXM1104529 + MNXM732171 in the cytosol_5. MNXR146661_c5_r, encoded by HLX47_RS02115 or HLX47_RS05275 or HLX47_RS05540 or HLX47_RS05580 or HLX47_RS06180 or HLX47_RS11710 or HLX47_RS12220 or HLX47_RS13135 or HLX47_RS13245 or HLX47_RS13790.
- MNXM1104529 + MNXM732762 => MNXM1102128 + MNXM739669 in the cytosol_5. MNXR151860_c5, encoded by HLX47_RS01390.
- MNXM1102128 + MNXM739225 => MNXM1104702 + MNXM730005 in the cytosol_5. MNXR152366_c5_r, encoded by HLX47_RS07615.
- 45 MNXM1104702 + MNXM7696 => 45 MNXM1102128 + MNXM12742 in the cytosol_5. MNXR152229_c5, encoded by HLX47_RS01075 or HLX47_RS11475.
- MNXM1102128 + MNXM1888 => MNXM1104754 + MNXM741363 in the cytosol_5. MNXR148750_c5_r, encoded by HLX47_RS07615.
- 45 MNXM1102128 + MNXM12742 => 45 MNXM1104702 + MNXM7696 in the cytosol_5. MNXR152229_c5_r, encoded by HLX47_RS01075 or HLX47_RS11475.
- 24 MNXM1104702 + MNXM5882 => 24 MNXM1102128 + MNXM8988 in the cytosol_5. MNXR144718_c5, no gene assigned.
- 24 MNXM1102128 + MNXM8988 => 24 MNXM1104702 + MNXM5882 in the cytosol_5. MNXR144718_c5_r, no gene assigned.
- 24 MNXM1104702 + MNXM5827 => 24 MNXM1102128 + MNXM8893 in the cytosol_5. MNXR144719_c5, no gene assigned.
- 24 MNXM1102128 + MNXM8893 => 24 MNXM1104702 + MNXM5827 in the cytosol_5. MNXR144719_c5_r, no gene assigned.
- 24 MNXM1104702 + MNXM5933 => 24 MNXM1102128 + MNXM9121 in the cytosol_5. MNXR144720_c5, no gene assigned.
- 24 MNXM1102128 + MNXM9121 => 24 MNXM1104702 + MNXM5933 in the cytosol_5. MNXR144720_c5_r, no gene assigned.
- 24 MNXM1104702 + MNXM5792 => 24 MNXM1102128 + MNXM8760 in the cytosol_5. MNXR144721_c5, no gene assigned.
- 24 MNXM1102128 + MNXM8760 => 24 MNXM1104702 + MNXM5792 in the cytosol_5. MNXR144721_c5_r, no gene assigned.
- 24 MNXM1104702 + MNXM5622 => 24 MNXM1102128 + MNXM8307 in the cytosol_5. MNXR144722_c5, no gene assigned.
- 24 MNXM1102128 + MNXM8307 => 24 MNXM1104702 + MNXM5622 in the cytosol_5. MNXR144722_c5_r, no gene assigned.
- 24 MNXM1104702 + MNXM5797 => 24 MNXM1102128 + MNXM8776 in the cytosol_5. MNXR144723_c5, no gene assigned.
- 24 MNXM1102128 + MNXM8776 => 24 MNXM1104702 + MNXM5797 in the cytosol_5. MNXR144723_c5_r, no gene assigned.
- 24 MNXM1104702 + MNXM5794 => 24 MNXM1102128 + MNXM8771 in the cytosol_5. MNXR144724_c5, no gene assigned.
- 24 MNXM1102128 + MNXM8771 => 24 MNXM1104702 + MNXM5794 in the cytosol_5. MNXR144724_c5_r, no gene assigned.
- 24 MNXM1104702 + MNXM5623 => 24 MNXM1102128 + MNXM8311 in the cytosol_5. MNXR144725_c5, encoded by HLX47_RS06115.
- 24 MNXM1102128 + MNXM8311 => 24 MNXM1104702 + MNXM5623 in the cytosol_5. MNXR144725_c5_r, encoded by HLX47_RS11115.
- 24 MNXM1104702 + MNXM5793 => 24 MNXM1102128 + MNXM8764 in the cytosol_5. MNXR144726_c5, encoded by HLX47_RS07335 or HLX47_RS06920.
- 24 MNXM1102128 + MNXM8764 => 24 MNXM1104702 + MNXM5793 in the cytosol_5. MNXR144726_c5_r, encoded by HLX47_RS01145 or HLX47_RS01110 or HLX47_RS03720 or HLX47_RS04990 or HLX47_RS06235 or HLX47_RS12075.
- 24 MNXM3 + 24 MNXM1105731 + MNXM5793 => 48 MNXM1 + 24 MNXM11 + 24 MNXM728294 + MNXM8763 in the cytosol_5. MNXR136320_c5, encoded by HLX47_RS08100 and HLX47_RS11305 and HLX47_RS00210.
- MNXM1 + MNXM3 + MNXM58 => MNXM11 + MNXM1103086 in the cytosol_5. MNXR188820_c5, encoded by HLX47_RS09385 or (HLX47_RS10145 and HLX47_RS10150).
- MNXM3 + MNXM1103086 => MNXM1 + MNXM40333 + MNXM1104555 in the cytosol_5. MNXR190488_c5, encoded by HLX47_RS11655.
- MNXM741334 + MNXM1104555 => 2 MNXM1 + MNXM726339 + MNXM729076 + MNXM1103458 in the cytosol_5. MNXR145903_c5, encoded by HLX47_RS09995.
- H2O + MNXM1103458 => MNXM9 + MNXM728294 in the cytosol_5. MNXR190736_c5, no gene assigned.
- H2O + MNXM728294 => MNXM9 + MNXM1105760 in the cytosol_5. MNXR188533_c5, encoded by HLX47_RS10400.
- MNXM3 + MNXM1105760 => MNXM1 + MNXM728294 + MNXM40333 in the cytosol_5. MNXR190585_c5, no gene assigned.
- MNXM1 + MNXM20 + MNXM799 => MNXM13 + MNXM730931 in the cytosol_5. MNXR146404_c5, encoded by HLX47_RS12630 and HLX47_RS12635.
- MNXM730931 => MNXM23 + MNXM727527 in the cytosol_5. MNXR150167_c5, encoded by HLX47_RS07105.
- MNXM1 + MNXM23 + MNXM256 => MNXM13 + MNXM1705 in the cytosol_5. MNXR102428_c5, encoded by HLX47_RS10890.
- MNXM159 + MNXM1705 => MNXM726902 + MNXM256 in the cytosol_5. MNXR151559_c5, encoded by HLX47_RS06930.
- H2O + MNXM256 => 2 MNXM1 + MNXM9 + MNXM662 in the cytosol_5. MNXR104756_c5, encoded by HLX47_RS02335.
- MNXM1 + MNXM738702 + MNXM611 => MNXM5 + MNXM602 in the cytosol_5. MNXR104378_c5, encoded by HLX47_RS05875.
- H2O + MNXM5 + MNXM473 => MNXM1 + MNXM738702 + MNXM737266 in the cytosol_5. MNXR152945_c5, encoded by HLX47_RS02770 or HLX47_RS02330 or HLX47_RS10085.
- 2 MNXM1 + MNXM25 + MNXM1105936 + MNXM12236 => MNXM1105762 + MNXM737340 + MNXM12233 in the cytosol_5. MNXR162796_c5, encoded by HLX47_RS11855.
- H2O + MNXM737340 => MNXM1107192 in the cytosol_5. MNXR99705_c5, encoded by HLX47_RS07990.
- MNXM8 + MNXM1107192 => MNXM1 + MNXM10 + MNXM46 in the cytosol_5. MNXR101439_c5, no gene assigned.
- MNXM1 + MNXM10 + MNXM1108175 => MNXM8 + MNXM1233 in the cytosol_5. MNXR192072_c5, encoded by HLX47_RS00735.
- MNXM8 + MNXM1233 => MNXM1 + MNXM10 + MNXM112 in the cytosol_5. MNXR173149_c5_r, encoded by HLX47_RS00735.
- MNXM1 + MNXM10 + MNXM10331 => MNXM8 + MNXM14287 in the cytosol_5. MNXR112661_c5, encoded by HLX47_RS07335 or HLX47_RS11155.
- MNXM8 + MNXM252 => MNXM1 + MNXM10 + MNXM235 in the cytosol_5. MNXR97424_c5, encoded by HLX47_RS07000 or HLX47_RS08985 or HLX47_RS09675.
- MNXM1 + MNXM10 + MNXM166689 => MNXM8 + MNXM18754 in the cytosol_5. MNXR116968_c5, encoded by HLX47_RS04265 or HLX47_RS09290.
- MNXM8 + MNXM18754 => MNXM1 + MNXM10 + MNXM166689 in the cytosol_5. MNXR116968_c5_r, encoded by HLX47_RS02115 or HLX47_RS05275 or HLX47_RS05540 or HLX47_RS05580 or HLX47_RS12220 or HLX47_RS13245 or HLX47_RS13790.
- MNXM1 + MNXM10 + MNXM745 => H2O + MNXM8 + MNXM444 in the cytosol_5. MNXR177561_c5, encoded by HLX47_RS00040 or HLX47_RS03280 or HLX47_RS11075.
- H2O + MNXM8 + MNXM464 => MNXM1 + MNXM10 + MNXM736417 + MNXM300 in the cytosol_5. MNXR155846_c5, encoded by HLX47_RS00270 or HLX47_RS02635.
- MNXM1 + MNXM10 + MNXM232 => MNXM8 + MNXM191 in the cytosol_5. MNXR101872_c5, encoded by HLX47_RS02115 or HLX47_RS05275 or HLX47_RS05540 or HLX47_RS05580 or HLX47_RS12220 or HLX47_RS13245 or HLX47_RS13790.
- MNXM191 + MNXM1094326 => MNXM232 + MNXM6133 in the cytosol_5. MNXR182157_c5_r, encoded by HLX47_RS09440.
- MNXM252 + MNXM232 => MNXM235 + MNXM191 in the cytosol_5. MNXR97418_c5, encoded by HLX47_RS10465.
- MNXM1104453 + MNXM235 => MNXM11 + MNXM1103557 in the cytosol_5. MNXR188600_c5_r, encoded by HLX47_RS10085.
- MNXM66 + MNXM232 => MNXM77 + MNXM191 in the cytosol_5. MNXR99880_c5, encoded by HLX47_RS08105.
- MNXM77 + H2O => MNXM9 + MNXM460 in the cytosol_5. MNXR95764_c5, encoded by HLX47_RS07685.
- MNXM3 + MNXM460 => MNXM1 + MNXM77 + MNXM40333 in the cytosol_5. MNXR97361_c5, encoded by HLX47_RS11235.
- MNXM1 + MNXM960 + MNXM1101289 => MNXM11 + MNXM662 in the cytosol_5. MNXR188922_c5, spontaneous (no gene).
- H2O + MNXM662 => MNXM9 + MNXM730135 in the cytosol_5. MNXR104823_c5, encoded by HLX47_RS01605.
- H2O + MNXM730135 => MNXM1 + MNXM1104899 + MNXM962 in the cytosol_5. MNXR104901_c5, encoded by HLX47_RS02845.
- MNXM3 + MNXM1104899 => MNXM1 + MNXM40333 + MNXM1104391 in the cytosol_5. MNXR188235_c5, encoded by HLX47_RS13645.
- MNXM3 + MNXM1104391 => MNXM40333 + MNXM1101289 in the cytosol_5. MNXR103045_c5, encoded by HLX47_RS06895 or HLX47_RS09560.
- 2 MNXM1 + MNXM1101289 + MNXM2758 => MNXM13 + MNXM11 + MNXM662 in the cytosol_5. MNXR114610_c5, encoded by HLX47_RS13640.
- MNXM3 + MNXM662 => MNXM40333 + MNXM256 in the cytosol_5. MNXR104907_c5, spontaneous (no gene).
- MNXM3 + MNXM256 => MNXM40333 + MNXM1341 in the cytosol_5. MNXR104888_c5, encoded by HLX47_RS05875.
- MNXM40333 + MNXM741334 => H2O + MNXM735047 + MNXM729079 in the cytosol_5. MNXR146317_c5, encoded by HLX47_RS07080.
- MNXM1 + MNXM738702 + MNXM729079 => MNXM5 + MNXM741334 in the cytosol_5. MNXR146530_c5, encoded by HLX47_RS04270 or HLX47_RS03575 or HLX47_RS06260 or HLX47_RS07955 or HLX47_RS10960.
- MNXM5 + MNXM1118 => MNXM1 + MNXM738702 + MNXM732881 in the cytosol_5. MNXR147597_c5, encoded by HLX47_RS08335.
- MNXM1 + 2 MNXM738702 + MNXM1094296 => H2O + 2 MNXM5 + MNXM1091955 in the cytosol_5. MNXR163018_c5, encoded by HLX47_RS09535.
- MNXM5 + MNXM880 => MNXM1 + MNXM738702 + MNXM858 in the cytosol_5. MNXR107603_c5, encoded by HLX47_RS00865 or HLX47_RS01800 or HLX47_RS05365 or HLX47_RS05530 or HLX47_RS06100 or HLX47_RS10310.
- MNXM1 + 2 MNXM738702 + MNXM1094296 => H2O + 2 MNXM5 + MNXM1091699 in the cytosol_5. MNXR163020_c5, encoded by HLX47_RS09535.
- MNXM1094297 + MNXM1091699 => H2O + MNXM107 + MNXM1091709 in the cytosol_5. MNXR163017_c5, encoded by HLX47_RS05615.
- H2O + MNXM5 + MNXM479 => 2 MNXM1 + MNXM735208 + MNXM738702 in the cytosol_5. MNXR95016_c5, encoded by HLX47_RS12275.
- MNXM1 + MNXM738702 + 2 MNXM1094296 => MNXM5 + 2 MNXM1094298 in the cytosol_5. MNXR163022_c5, no gene assigned.